Biosynthesis of nucleotide sugars - Streptomyces atratus
KEGG pathway sata01250
Organism: Streptomyces atratus (Prokaryotes > Bacteria > Actinomycetota > Streptomyces)
Derived from the reference map by orthology, which does not show that the pathway is active here.
Only part of this genome's gene assignments is listed here.
Class: Pathway map

[UDP-MurNAc biosynthesis, Fru-6P => UDP-MurNAc (module M00995, complete in this genome)]
1) D-Fructose 6-phosphate => D-Glucosamine 6-phosphate. L-Glutamine + D-Fructose 6-phosphate <=> L-Glutamate + D-Glucosamine 6-phosphate (R00768, EC 2.6.1.16). Catalysed by glutamine---fructose-6-phosphate transaminase (isomerizing): glmS (C5746_15095), glmS (C5746_24995), C5746_27745.
2) D-Glucosamine 6-phosphate => alpha-D-Glucosamine 1-phosphate. alpha-D-Glucosamine 1-phosphate <=> D-Glucosamine 6-phosphate (R02060, EC 5.4.2.10). Catalysed by phosphoglucosamine mutase: C5746_24925.
3) alpha-D-Glucosamine 1-phosphate => N-Acetyl-alpha-D-glucosamine 1-phosphate. Acetyl-CoA + alpha-D-Glucosamine 1-phosphate <=> CoA + N-Acetyl-alpha-D-glucosamine 1-phosphate (R05332, EC 2.3.1.157). Catalysed by bifunctional UDP-N-acetylglucosamine pyrophosphorylase / glucosamine-1-phosphate N-acetyltransferase: glmU (C5746_17095).
4) N-Acetyl-alpha-D-glucosamine 1-phosphate => UDP-N-acetyl-alpha-D-glucosamine. UTP + N-Acetyl-alpha-D-glucosamine 1-phosphate <=> Diphosphate + UDP-N-acetyl-alpha-D-glucosamine (R00416, EC 2.7.7.23). Catalysed by bifunctional UDP-N-acetylglucosamine pyrophosphorylase / glucosamine-1-phosphate N-acetyltransferase: glmU.
5) UDP-N-acetyl-alpha-D-glucosamine => UDP-N-acetyl-3-(1-carboxyvinyl)-D-glucosamine. Phosphoenolpyruvate + UDP-N-acetyl-alpha-D-glucosamine <=> UDP-N-acetyl-3-(1-carboxyvinyl)-D-glucosamine + Orthophosphate (R00660, EC 2.5.1.7). Catalysed by UDP-N-acetylglucosamine 1-carboxyvinyltransferase: murA (C5746_16130), C5746_32150.
6) UDP-N-acetyl-3-(1-carboxyvinyl)-D-glucosamine => UDP-N-acetylmuramate. UDP-N-acetylmuramate + NAD+ <=> UDP-N-acetyl-3-(1-carboxyvinyl)-D-glucosamine + NADH + H+ (R03191, EC 1.3.1.98). Catalysed by UDP-N-acetylmuramate dehydrogenase: C5746_24585. Alternatively: UDP-N-acetylmuramate + NADP+ <=> UDP-N-acetyl-3-(1-carboxyvinyl)-D-glucosamine + NADPH + H+ (R03192, EC 1.3.1.98). Catalysed by UDP-N-acetylmuramate dehydrogenase: C5746_24585.

[UDP-Glc biosynthesis, Glc => UDP-Glc (module M00549, complete in this genome)]
1) alpha-D-Glucose => alpha-D-Glucose 6-phosphate. ATP + alpha-D-Glucose <=> ADP + alpha-D-Glucose 6-phosphate (R01786, EC 2.7.1.2). Catalysed by glucokinase: C5746_04740, C5746_05565, C5746_11655, C5746_22865, C5746_33710. Alternatively: Polyphosphate + alpha-D-Glucose <=> Polyphosphate + alpha-D-Glucose 6-phosphate (R02189, EC 2.7.1.63). Catalysed by polyphosphate glucokinase: C5746_26865.
2) alpha-D-Glucose 6-phosphate => D-Glucose 1-phosphate. D-Glucose 1-phosphate <=> alpha-D-Glucose 6-phosphate (R00959, EC 5.4.2.2). Catalysed by phosphoglucomutase: C5746_03740.
3) D-Glucose 1-phosphate => UDP-glucose. UTP + D-Glucose 1-phosphate <=> Diphosphate + UDP-glucose (R00289, EC 2.7.7.9). Catalysed by UTP--glucose-1-phosphate uridylyltransferase: galU (C5746_17520).

[dTDP-L-Rha biosynthesis, Glc-1P => dTDP-L-Rha (module M00793, complete in this genome)]
1) D-Glucose 1-phosphate => dTDP-glucose. dTTP + D-Glucose 1-phosphate <=> Diphosphate + dTDP-glucose (R02328, EC 2.7.7.24). Catalysed by glucose-1-phosphate thymidylyltransferase: C5746_13960.
2) dTDP-glucose => dTDP-4-oxo-6-deoxy-D-glucose. dTDP-glucose <=> dTDP-4-oxo-6-deoxy-D-glucose + H2O (R06513, EC 4.2.1.46). Catalysed by dTDP-glucose 4,6-dehydratase: rfbB (C5746_02655), rfbB (C5746_13955).
3) dTDP-4-oxo-6-deoxy-D-glucose <=> dTDP-4-dehydro-beta-L-rhamnose (R06514, EC 5.1.3.13). Catalysed by dTDP-4-dehydrorhamnose 3,5-epimerase: rfbC (C5746_13935).
4) dTDP-4-dehydro-beta-L-rhamnose => dTDP-L-rhamnose. dTDP-L-rhamnose + NADP+ <=> dTDP-4-dehydro-beta-L-rhamnose + NADPH + H+ (R02777, EC 1.1.1.133). Catalysed by dTDP-4-dehydrorhamnose reductase: rfbD (C5746_13950).

[GDP-Man biosynthesis, Fru-6P => GDP-Man (module M01000, complete in this genome)]
1) D-Fructose 6-phosphate <=> D-Mannose 6-phosphate. D-Mannose 6-phosphate <=> D-Fructose 6-phosphate (R00772, EC 5.3.1.8). Catalysed by mannose-6-phosphate isomerase: manA (C5746_16490).
2) D-Mannose 6-phosphate <=> D-Mannose 1-phosphate (R01818, EC 5.4.2.8). Catalysed by phosphomannomutase: C5746_16505, C5746_25895; mannose-1-phosphate guanylyltransferase / phosphomannomutase: C5746_07325.
3) D-Mannose 1-phosphate => GDP-mannose. GTP + D-Mannose 1-phosphate <=> Diphosphate + GDP-mannose (R00885, EC 2.7.7.13). Catalysed by mannose-1-phosphate guanylyltransferase: C5746_16565; mannose-1-phosphate guanylyltransferase / phosphomannomutase: C5746_07325.

[UDP-Gal biosynthesis, Gal => UDP-Gal (module M00554, complete in this genome)]
1) alpha-D-Galactose => alpha-D-Galactose 1-phosphate. ATP + alpha-D-Galactose <=> ADP + alpha-D-Galactose 1-phosphate (R01092, EC 2.7.1.6). Catalysed by galactokinase: galK (C5746_17180).
2) alpha-D-Galactose 1-phosphate => UDP-alpha-D-galactose. UDP-glucose + alpha-D-Galactose 1-phosphate <=> D-Glucose 1-phosphate + UDP-alpha-D-galactose (R00955, EC 2.7.7.12). Catalysed by UDPglucose--hexose-1-phosphate uridylyltransferase: galT (C5746_17190).

[GDP-L-Fuc biosynthesis, GDP-Man => GDP-L-Fuc (module M01016, complete in this genome)]
1) GDP-mannose => GDP-4-dehydro-6-deoxy-D-mannose. GDP-mannose <=> GDP-4-dehydro-6-deoxy-D-mannose + H2O (R00888, EC 4.2.1.47). Catalysed by GDPmannose 4,6-dehydratase: gmd (C5746_03855).
2) GDP-4-dehydro-6-deoxy-D-mannose => GDP-L-fucose. GDP-L-fucose + NADP+ <=> GDP-4-dehydro-6-deoxy-D-mannose + NADPH + H+ (R05692, EC 1.1.1.271). Catalysed by GDP-L-fucose synthase: C5746_03850.

[dTDP-D-desosamine biosynthesis (module M00797, partly present)]
1) dTDP-4-oxo-6-deoxy-D-glucose => dTDP-4-amino-4,6-dideoxy-D-glucose. dTDP-4-amino-4,6-dideoxy-D-glucose + 2-Oxoglutarate <=> dTDP-4-oxo-6-deoxy-D-glucose + L-Glutamate (R02773, EC 2.6.1.33). Catalysed by dTDP-4-amino-4,6-dideoxy-D-glucose transaminase: C5746_38530.
2) dTDP-4-amino-4,6-dideoxy-D-glucose => dTDP-3-oxo-4,6-dideoxy-D-glucose. dTDP-4-amino-4,6-dideoxy-D-glucose + S-Adenosyl-L-methionine + Reduced acceptor <=> dTDP-3-oxo-4,6-dideoxy-D-glucose + Ammonia + L-Methionine + 5'-Deoxyadenosine + Acceptor (R08583, EC 4.3.1.30). Catalysed by dTDP-4-amino-4,6-dideoxy-D-glucose ammonia-lyase: desII (C5746_38525).
3) dTDP-3-oxo-4,6-dideoxy-D-glucose => dTDP-3-amino-3,4,6-trideoxy-D-glucose. Reaction R06426.
4) dTDP-3-amino-3,4,6-trideoxy-D-glucose => dTDP-D-desosamine. Reaction R06427.

[Further reactions]
* N-Acetyl-D-mannosamine 6-phosphate => N-Acetylneuraminate 9-phosphate. N-Acetylneuraminate 9-phosphate + Orthophosphate <=> N-Acetyl-D-mannosamine 6-phosphate + Phosphoenolpyruvate + H2O (R04435, EC 2.5.1.56). Catalysed by N-acetylneuraminate synthase: C5746_25680.
* UDP-N-acetyl-alpha-D-glucosamine => UDP-N-acetyl-2-amino-2-deoxy-D-glucuronate. UDP-N-acetyl-alpha-D-glucosamine + 2 NAD+ + H2O <=> UDP-N-acetyl-2-amino-2-deoxy-D-glucuronate + 2 NADH + 2 H+ (R00421, EC 1.1.1.136). Catalysed by UDP-N-acetyl-D-glucosamine dehydrogenase: C5746_25205.
* N-Acetyl-D-mannosamine => N-Acetylneuraminate. N-Acetylneuraminate + Orthophosphate <=> N-Acetyl-D-mannosamine + Phosphoenolpyruvate + H2O (R01804, EC 2.5.1.56). Catalysed by N-acetylneuraminate synthase: C5746_25680.
* UDP-glucose => UDP-glucuronate. UDP-glucose + H2O + 2 NAD+ <=> UDP-glucuronate + 2 NADH + 2 H+ (R00286, EC 1.1.1.22). Catalysed by UDPglucose 6-dehydrogenase: C5746_16665.
* UDP-glucose <=> UDP-alpha-D-galactose (R00291, EC 5.1.3.2). Catalysed by UDP-glucose 4-epimerase: galE (C5746_17185), C5746_18550, galE (C5746_32255), galE (C5746_35800).
* dTDP-6-deoxy-beta-L-talose <=> dTDP-L-rhamnose (R10279, EC 5.1.3.25). Catalysed by dTDP-L-rhamnose 4-epimerase: C5746_19330.
* alpha-D-Glucose 6-phosphate <=> D-Fructose 6-phosphate (R13199, EC 5.3.1.9). Catalysed by glucose-6-phosphate isomerase: C5746_10555, C5746_38005.
* D-Fructose => D-Fructose 6-phosphate. ATP + D-Fructose <=> ADP + D-Fructose 6-phosphate (R00760, EC 2.7.1.4). Catalysed by fructokinase: C5746_03700.

[Modules complete in this genome]
* UDP-Glc biosynthesis, Glc => UDP-Glc (M00549)
* UDP-Gal biosynthesis, Gal => UDP-Gal (M00554)
* dTDP-L-Rha biosynthesis, Glc-1P => dTDP-L-Rha (M00793)
* UDP-GlcNAc biosynthesis, prokaryotes, Fru-6P => UDP-GlcNAc (M00909)
* UDP-MurNAc biosynthesis, Fru-6P => UDP-MurNAc (M00995)
* GDP-L-Fuc biosynthesis, GDP-Man => GDP-L-Fuc (M01016)
* GDP-Man biosynthesis, Fru-6P => GDP-Man (M01000)
